One subsystem of Path2Models BMID000000141481, a genome-scale metabolic model of Gardnerella vaginalis (strain ATCC 14019 / 317): 2 reactions and 4 genes.
The model assigns no subsystems; reactions are grouped by the KEGG pathway of their KEGG reaction, so a group may be only a fragment of its pathway. Arrows are two-way because the pipeline did not curate directions.

1. O3-acetyl-L-serine:hydrogen-sulfide 2-amino-2-carboxyethyltransferase, EC 2.5.1.47, 2.5.1.49, 2.5.1.65, 4.2.99.8
   acetate + L-cysteine zwitterion <=> O-acetyl-L-serine zwitterion + hydrogen sulfide  (intracellular)
   Genes: HMPREF0421_21031 or MetaCyc_GI3V_1070_MONOMER

2. acetyl-CoA:L-serine O-acetyltransferase, EC 2.3.1.30
   CoA + O-acetyl-L-serine zwitterion <=> acetyl-CoA(4-) + L-serine  (intracellular)
   Genes: HMPREF0421_21032 or MetaCyc_GI3V_1071_MONOMER

Subsystem: Sulfur metabolism